One subsystem of AGORA2 Leuconostoc gelidum subsp gasicomitatum C122c, a genome-scale metabolic model of Leuconostoc gelidum subsp gasicomitatum C122c, version 2.01: 4 reactions and 3 genes.
Reactions are grouped by the subsystem they have in other AGORA2 strains.

1. Citrate Lyase, EC 4.1.3.6
   Citrate → Acetate + Oxaloacetate  (cytoplasm)
   Genes: C122C_RS08810 or C122C_RS08805 or C122C_RS08815

2. fumarate reductase, EC 1.3.99.1
   Fumarate + Menaquinol 8 → Menaquinone 8 + Succinate  (cytoplasm)

3. fumarate reductase, EC 1.3.99.1
   2-Demethylmenaquinol 8 + Fumarate → 2-Demethylmenaquinone 8 + Succinate  (cytoplasm)

4. fumarate reductase, EC 1.3.99.1
   Fumarate + Ubiquinol-8 → Ubiquinone-8 + Succinate  (cytoplasm)

Subsystem: Citric acid cycle